Purine metabolism in an organism or community that the file does not name
Subsystem of Mergem of draft translated to metanetx (mergem v1.1.0) (natJimenez/eukaryo_methods), a genome-scale metabolic model of an organism or community that the file does not name. It holds 4 reactions and 42 genes.
The model file names no subsystems; reactions are grouped by the subsystem or pathway that their identifiers have in BiGG, VMH, KEGG or MetaCyc, so a group may be only a fragment of its pathway.

- a microtubule + ATP + H2O → an α/β tubulin heterodimer + ADP + phosphate + H+ in the cytosol. microtubule severing ATPase, encoded by gp_EGW__ZERO____SEVEN____SEVEN____THREE____ONE______FOUR____SIX______ONE__ or gp_EGV__NINE____THREE____THREE____FIVE____THREE______FOUR____SIX______ONE__ or gp_EGV__NINE____SEVEN____ONE____FIVE____FIVE______FOUR____SIX______ONE__.
- ATP + H2O → ADP + phosphate + H+ in the cytosol. plus-end-directed microtubule motor, encoded by gp_EGW__ZERO____TWO____SEVEN____FOUR____SIX______FOUR____SIX______ONE__ or gp_EGW__ZERO____SEVEN____ONE____ZERO____ZERO______FOUR____SIX______ONE__ or gp_EGV__NINE____TWO____ZERO____SIX____TWO______FOUR____SIX______ONE__ or gp_EGW__ZERO____EIGHT____SIX____NINE____FIVE______FOUR____SIX______ONE__ or gp_EGW__ZERO____TWO____TWO____EIGHT____ZERO______FOUR____SIX______ONE__ or gp_EGW__ONE____THREE____FOUR____NINE____FOUR______FOUR____SIX______ONE__ or gp_EGW__ZERO____TWO____TWO____ZERO____ZERO______FOUR____SIX______ONE__ or gp_EGW__ONE____TWO____SIX____FIVE____FOUR______FOUR____SIX______ONE__ or gp_EGW__ZERO____FIVE____ONE____EIGHT____THREE______FOUR____SIX______ONE__ or gp_EGW__ZERO____THREE____ZERO____ZERO____NINE______FOUR____SIX______ONE__ or gp_EGW__ZERO____FOUR____FIVE____FOUR____ONE______FOUR____SIX______ONE__ or gp_EGW__ONE____ZERO____TWO____TWO____SIX______FOUR____SIX______ONE__ or gp_EGW__ZERO____THREE____FOUR____NINE____TWO______FOUR____SIX______ONE__ or gp_EGV__NINE____TWO____THREE____TWO____ONE______FOUR____SIX______ONE__ or gp_EGW__ONE____THREE____THREE____NINE____EIGHT______FOUR____SIX______ONE__ or gp_EGV__NINE____TWO____THREE____EIGHT____FOUR______FOUR____SIX______ONE__ or gp_EGW__ZERO____ZERO____TWO____EIGHT____ONE______FOUR____SIX______ONE__ or gp_EGW__ZERO____ZERO____SEVEN____FOUR____ONE______FOUR____SIX______ONE__ or gp_EGW__ONE____ONE____EIGHT____FIVE____SIX______FOUR____SIX______ONE__ or gp_EGV__NINE____FOUR____SIX____ONE____THREE______FOUR____SIX______ONE__.
- ATP + H2O → a membrane compartment + ADP + phosphate + H+ in the cytosol. ATP phosphohydrolase (protein-secreting), encoded by gp_EGV__NINE____ONE____THREE____FOUR____EIGHT______FOUR____SIX______ONE__.
- ATP → diphosphate in the cytosol. poly(A) polymerase, encoded by gp_EGW__ZERO____ONE____EIGHT____ZERO____ONE______FOUR____SIX______ONE__ or gp_EGW__ZERO____SEVEN____ZERO____TWO____ONE______FOUR____SIX______ONE__ or gp_EGV__NINE____TWO____SEVEN____SIX____TWO______FOUR____SIX______ONE__ or gp_EGW__ONE____TWO____SIX____FOUR____NINE______FOUR____SIX______ONE__ or gp_EGW__ZERO____ONE____SEVEN____THREE____FOUR______FOUR____SIX______ONE__ or gp_EGV__NINE____TWO____ZERO____TWO____SEVEN______FOUR____SIX______ONE__ or gp_EGV__NINE____SIX____FIVE____ONE____NINE______FOUR____SIX______ONE__ or gp_EGW__ZERO____FIVE____FOUR____SEVEN____ZERO______FOUR____SIX______ONE__ or gp_EGV__NINE____SIX____EIGHT____TWO____SEVEN______FOUR____SIX______ONE__ or gp_EGW__ZERO____EIGHT____FOUR____FIVE____SEVEN______FOUR____SIX______ONE__ or gp_EGW__ZERO____NINE____EIGHT____NINE____ZERO______FOUR____SIX______ONE__ or gp_EGW__ZERO____SIX____SIX____ZERO____TWO______FOUR____SIX______ONE__ or gp_EGW__ZERO____FIVE____EIGHT____ONE____ZERO______FOUR____SIX______ONE__ or gp_EGV__NINE____FIVE____SEVEN____EIGHT____THREE______FOUR____SIX______ONE__ or gp_EGV__NINE____FIVE____TWO____THREE____NINE______FOUR____SIX______ONE__ or gp_EGW__ZERO____EIGHT____NINE____SEVEN____FIVE______FOUR____SIX______ONE__ or gp_EGW__ONE____ONE____SIX____ZERO____THREE______FOUR____SIX______ONE__ or gp_EGW__ONE____ONE____SIX____SEVEN____FIVE______FOUR____SIX______ONE__.

Genes: gp_EGW__ZERO____SEVEN____SEVEN____THREE____ONE______FOUR____SIX______ONE__, gp_EGV__NINE____THREE____THREE____FIVE____THREE______FOUR____SIX______ONE__, gp_EGV__NINE____SEVEN____ONE____FIVE____FIVE______FOUR____SIX______ONE__, gp_EGW__ZERO____TWO____SEVEN____FOUR____SIX______FOUR____SIX______ONE__, gp_EGW__ZERO____SEVEN____ONE____ZERO____ZERO______FOUR____SIX______ONE__, gp_EGV__NINE____TWO____ZERO____SIX____TWO______FOUR____SIX______ONE__, gp_EGW__ZERO____EIGHT____SIX____NINE____FIVE______FOUR____SIX______ONE__, gp_EGW__ZERO____TWO____TWO____EIGHT____ZERO______FOUR____SIX______ONE__, gp_EGW__ONE____THREE____FOUR____NINE____FOUR______FOUR____SIX______ONE__, gp_EGW__ZERO____TWO____TWO____ZERO____ZERO______FOUR____SIX______ONE__, gp_EGW__ONE____TWO____SIX____FIVE____FOUR______FOUR____SIX______ONE__, gp_EGW__ZERO____FIVE____ONE____EIGHT____THREE______FOUR____SIX______ONE__, gp_EGW__ZERO____THREE____ZERO____ZERO____NINE______FOUR____SIX______ONE__, gp_EGW__ZERO____FOUR____FIVE____FOUR____ONE______FOUR____SIX______ONE__, gp_EGW__ONE____ZERO____TWO____TWO____SIX______FOUR____SIX______ONE__, gp_EGW__ZERO____THREE____FOUR____NINE____TWO______FOUR____SIX______ONE__, gp_EGV__NINE____TWO____THREE____TWO____ONE______FOUR____SIX______ONE__, gp_EGW__ONE____THREE____THREE____NINE____EIGHT______FOUR____SIX______ONE__, gp_EGV__NINE____TWO____THREE____EIGHT____FOUR______FOUR____SIX______ONE__, gp_EGW__ZERO____ZERO____TWO____EIGHT____ONE______FOUR____SIX______ONE__, gp_EGW__ZERO____ZERO____SEVEN____FOUR____ONE______FOUR____SIX______ONE__, gp_EGW__ONE____ONE____EIGHT____FIVE____SIX______FOUR____SIX______ONE__, gp_EGV__NINE____FOUR____SIX____ONE____THREE______FOUR____SIX______ONE__, gp_EGV__NINE____ONE____THREE____FOUR____EIGHT______FOUR____SIX______ONE__, gp_EGW__ZERO____ONE____EIGHT____ZERO____ONE______FOUR____SIX______ONE__, gp_EGW__ZERO____SEVEN____ZERO____TWO____ONE______FOUR____SIX______ONE__, gp_EGV__NINE____TWO____SEVEN____SIX____TWO______FOUR____SIX______ONE__, gp_EGW__ONE____TWO____SIX____FOUR____NINE______FOUR____SIX______ONE__, gp_EGW__ZERO____ONE____SEVEN____THREE____FOUR______FOUR____SIX______ONE__, gp_EGV__NINE____TWO____ZERO____TWO____SEVEN______FOUR____SIX______ONE__, gp_EGV__NINE____SIX____FIVE____ONE____NINE______FOUR____SIX______ONE__, gp_EGW__ZERO____FIVE____FOUR____SEVEN____ZERO______FOUR____SIX______ONE__, gp_EGV__NINE____SIX____EIGHT____TWO____SEVEN______FOUR____SIX______ONE__, gp_EGW__ZERO____EIGHT____FOUR____FIVE____SEVEN______FOUR____SIX______ONE__, gp_EGW__ZERO____NINE____EIGHT____NINE____ZERO______FOUR____SIX______ONE__, gp_EGW__ZERO____SIX____SIX____ZERO____TWO______FOUR____SIX______ONE__, gp_EGW__ZERO____FIVE____EIGHT____ONE____ZERO______FOUR____SIX______ONE__, gp_EGV__NINE____FIVE____SEVEN____EIGHT____THREE______FOUR____SIX______ONE__, gp_EGV__NINE____FIVE____TWO____THREE____NINE______FOUR____SIX______ONE__, gp_EGW__ZERO____EIGHT____NINE____SEVEN____FIVE______FOUR____SIX______ONE__, gp_EGW__ONE____ONE____SIX____ZERO____THREE______FOUR____SIX______ONE__, gp_EGW__ONE____ONE____SIX____SEVEN____FIVE______FOUR____SIX______ONE__